lipoate salvage I in an organism or community that the file does not name
Subsystem of DF (cumbof/muODE), a genome-scale metabolic model of an organism or community that the file does not name. It holds 3 reactions and 1 gene.

reaction | equation | compartment | EC | gene rule | PMID
ATP:lipoate adenylyltransferase | ATP + Lipoate -> PPi + Lipoyl-AMP | cytosol | 6.3.1.20 | CP102279_1_28 | -
rxn07585 | Lipoyl-AMP + Apoprotein -> 2 H+ + AMP + Protein N6-(lipoyl)lysine | cytosol | 6.3.1.20 | CP102279_1_28 | -
ATP:lipoate adenylyltransferase | ATP + (R)-Lipoic acid -> PPi + Lipoyl-AMP | cytosol | 6.3.1.20 | CP102279_1_28 | -